84112.0 (lanl/friendlyNets): Exchange and demand reactions
Organism: Eggerthella lenta
72 reactions.

Boundary reactions, extracellular space, both ways: H+; Nitrite; L-methionine R-oxide; Pb; PPi; Putrescine; L-Proline; Na+; Cd2+; Cbl; Glycerol-3-phosphate; Cu2+; NH3; L-Arginine; Ornithine; Ni2+; K+; Phosphate; L-Methionine; L-Glutamate; GABA; PAN; D-Methionine; L-Alanine; Gly-Cys; XAN; Allantoin; Riboflavin; Heme; D-Alanine; Cytosine; Thiamin; Fe2+; Formate; Phosphonate; Mn2+; Co2+; L-Methionine S-oxide; Cl-; Hg2+; Nitrate; Mg; Sulfate; BIOT; Vitamin B12; Choline; Uracil; L-Glutamine; Calomide; Oxalate; H2O; fe3; O2; CO2.
Boundary reactions, cytosol, leaves the system: Biomass; glycogen(n-1); S-Adenosyl-4-methylthio-2-oxobutanoate.
Boundary reactions, extracellular space, enters the system: L-Lysine; NADP; Ciliatine; Folate; hexadecenoate; Nicotinamide ribonucleotide; L-Tryptophan; GSH; meso-2,6-Diaminopimelate; Zn2+; Ca2+; 8-Amino-7-oxononanoate; Glycogen; 1,2-Diacyl-sn-glycerol dioctadecanoyl.
Boundary reactions, extracellular space, leaves the system: 7-8-Diaminononanoate.